L-isoleucine biosynthesis IV in an organism or community that the file does not name
Subsystem of filtered-Reactions.tbl (DriesClose/Validation-PaRMMoSaHN), a genome-scale metabolic model of an organism or community that the file does not name. It holds 16 reactions and 8 genes.

1. L-Leucine:2-oxoglutarate aminotransferase (rxn00806_c0), EC 2.6.1.42
   2-Oxoglutarate + L-Leucine <=> L-Glutamate + 4MOP  (cytosol)
   Genes: BPNJPA_04765

2. L-Valine:2-oxoglutarate aminotransferase (rxn00903_c0), EC 2.6.1.42
   2-Oxoglutarate + L-Valine <=> L-Glutamate + 3-Methyl-2-oxobutanoate  (cytosol)
   Genes: BPNJPA_04765

3. L-Isoleucine:2-oxoglutarate aminotransferase (rxn01575_c0), EC 2.6.1.42
   2-Oxoglutarate + L-Isoleucine <=> L-Glutamate + 3MOP  (cytosol)
   Genes: BPNJPA_04765

4. 2,3-Dihydroxy-3-methylbutanoate hydro-lyase (rxn00898_c0), EC 4.2.1.9
   2,3-Dihydroxy-isovalerate => H2O + 3-Methyl-2-oxobutanoate  (cytosol)
   Genes: BPNJPA_06200 or BPNJPA_09130

5. 2-oxobutanoate:ferredoxin 2-oxidoreductase (CoA-propionylating) (rxn05940_c0), EC 1.2.7.1, 1.2.7.2
   CoA + 2-Oxobutyrate + 2 Oxidizedferredoxin => CO2 + H+ + Propionyl-CoA + 2 Reducedferredoxin  (cytosol)
   Genes: BPNJPA_01530 or BPNJPA_04975

6. (R)-2,3-Dihydroxy-3-methylbutanoate hydro-lyase (rxn15467_c0), EC 4.2.1.9
   (2R)-2,3-dihydroxy-3-methylbutanoate => H2O + 3-Methyl-2-oxobutanoate  (cytosol)
   Genes: BPNJPA_06200 or BPNJPA_09130

7. pyruvate:pyruvate acetaldehydetransferase (decarboxylating) (rxn00003_c0), EC 2.2.1.6, 4.1.3.18
   2 Pyruvate + H+ => CO2 + ALCTT  (cytosol)
   Genes: BPNJPA_04755 or BPNJPA_09125

8. 2-Acetolactate pyruvate-lyase (carboxylating) (rxn02185_c0), EC 2.2.1.6, 4.1.3.18
   ALCTT + TPP <=> Pyruvate + 2-Hydroxyethyl-ThPP  (cytosol)
   Genes: BPNJPA_04755 or BPNJPA_09125

9. pyruvate:thiamin diphosphate acetaldehydetransferase (decarboxylating) (rxn00011_c0), EC 2.2.1.6, 4.1.3.18
   Pyruvate + H+ + TPP => CO2 + 2-Hydroxyethyl-ThPP  (cytosol)
   Genes: BPNJPA_04755 or BPNJPA_09125

10. (S)-2-Aceto-2-hydroxybutanoate pyruvate-lyase (carboxylating) (rxn03194_c0), EC 2.2.1.6, 4.1.3.18
   2-Hydroxyethyl-ThPP + 2-Oxobutyrate <=> TPP + 2-Aceto-2-hydroxybutanoate  (cytosol)
   Genes: BPNJPA_04755 or BPNJPA_09125

11. (S)-2-Acetolactate pyruvate-lyase (carboxylating) (rxn15491_c0), EC 2.2.1.6, 4.1.3.18
   TPP + (2S)-2-hydroxy-2-methyl-3-oxobutanoate <=> Pyruvate + 2-Hydroxyethyl-ThPP  (cytosol)
   Genes: BPNJPA_04755 or BPNJPA_09125

12. pyruvate:2-oxobutanoate acetaldehydetransferase (decarboxylating) (rxn08043_c0), EC 2.2.1.6, 4.1.3.18
   Pyruvate + H+ + 2-Oxobutyrate => CO2 + 2-Aceto-2-hydroxybutanoate  (cytosol)
   Genes: BPNJPA_04755 or BPNJPA_09125

13. ketol-acid reductoisomerase (2-Acetolactate) (rxn08764_c0), EC 1.1.1.86, 1.1.1.89
   H+ + NADPH + 2-Aceto-2-hydroxybutanoate <=> NADP + 2,3-Dihydroxy-3-methylvalerate  (cytosol)
   Genes: BPNJPA_06410

14. (R)-2,3-Dihydroxy-3-methylpentanoate hydro-lyase (rxn03437_c0), EC 4.2.1.9
   2,3-Dihydroxy-3-methylvalerate => H2O + 3MOP  (cytosol)
   Genes: BPNJPA_06200 or BPNJPA_09130

15. dihydroxy-acid dehydratase (2,3-dihydroxy-3-methylpentanoate) (rxn09889_c0), EC 4.2.1.9
   2,3-Dihydroxy-3-methylvalerate => H2O + (R)-2-Oxo-3-methylpentanoate  (cytosol)
   Genes: BPNJPA_06200 or BPNJPA_09130

16. pyruvate:pyruvate acetaldehydetransferase (decarboxylating) (rxn15021_c0), EC 2.2.1.6, 4.1.3.18
   2 Pyruvate + H+ => CO2 + (2S)-2-hydroxy-2-methyl-3-oxobutanoate  (cytosol)
   Genes: BPNJPA_04755 or BPNJPA_09125

Genes: BPNJPA_04755, BPNJPA_09125, BPNJPA_04765, BPNJPA_06200, BPNJPA_09130, BPNJPA_01530, BPNJPA_04975, BPNJPA_06410